One subsystem of faecalibacterium_taiwanense (brovolia/bacmodel), a genome-scale metabolic model of Faecalibacterium taiwanense: 9 reactions and 11 genes.

- H2O + 2 ATP + L-Glutamine + H2CO3 => Phosphate + 2 H+ + 2 ADP + L-Glutamate + Carbamoylphosphate in the cytosol. hydrogen-carbonate:L-glutamine amido-ligase (ADP-forming, carbamate-phosphorylating) (EC 6.3.5.5), encoded by scaffold8_size144476_6 and scaffold8_size144476_7.
- L-Glutamate + Acetyl-CoA => H+ + CoA + N-Acetyl-L-glutamate in the cytosol. Acetyl-CoA:L-glutamate N-acetyltransferase (EC 2.3.1.1), encoded by scaffold4_size319973_265 or scaffold4_size319973_267.
- ATP + N-Acetyl-L-glutamate <=> ADP + n-acetylglutamyl-phosphate in the cytosol. ATP:N-acetyl-L-glutamate 5-phosphotransferase (EC 2.7.2.8), encoded by scaffold4_size319973_264.
- Phosphate + NADP + 2-Acetamido-5-oxopentanoate <=> H+ + NADPH + n-acetylglutamyl-phosphate in the cytosol. N-acetyl-L-glutamate-5-semialdehyde:NADP+ 5-oxidoreductase (phosphrylating) (EC 1.2.1.38), encoded by scaffold4_size319973_266.
- 2-Oxoglutarate + N-Acetylornithine <=> L-Glutamate + 2-Acetamido-5-oxopentanoate in the cytosol. N2-Acetyl-L-ornithine:2-oxoglutarate aminotransferase (EC 2.6.1.11), encoded by scaffold4_size319973_263.
- Carbamoylphosphate + Ornithine => Phosphate + H+ + Citrulline in the cytosol. Carbamoyl-phosphate:L-ornithine carbamoyltransferase (EC 2.1.3.3), encoded by scaffold4_size319973_262 or scaffold5_size311984_228.
- ATP + L-Aspartate + Citrulline => PPi + 2 H+ + AMP + L-Argininosuccinate in the cytosol. L-Citrulline:L-aspartate ligase (AMP-forming) (EC 6.3.4.5), encoded by scaffold1_size448814_372 or scaffold4_size319973_268.
- L-Argininosuccinate <=> Fumarate + L-Arginine in the cytosol. 2-(Nomega-L-arginino)succinate arginine-lyase (fumarate-forming) (EC 4.3.2.1), encoded by scaffold4_size319973_267.
- 2 ATP + NH3 + H2CO3 => Phosphate + 2 H+ + 2 ADP + Carbamoylphosphate in the cytosol. rxn07456 (EC 6.3.5.5), encoded by scaffold8_size144476_6 and scaffold8_size144476_7.

Genes: scaffold4_size319973_265, scaffold4_size319973_267, scaffold8_size144476_6, scaffold8_size144476_7, scaffold4_size319973_262, scaffold5_size311984_228, scaffold1_size448814_372, scaffold4_size319973_268, scaffold4_size319973_263, scaffold4_size319973_264, scaffold4_size319973_266

Subsystem: L-arginine biosynthesis I (via L-ornithine)